Path2Models BMID000000142821: Glycine, serine and threonine metabolism
Organism: Chlamydia trachomatis L2b/Ams2
10 reactions and 15 genes.
The model assigns no subsystems; reactions are grouped by the KEGG pathway of their KEGG reaction, so a group may be only a fragment of its pathway. Arrows are two-way because the pipeline did not curate directions.

- 3-phospho-D-glycerate <=> 2-phospho-D-glycerate in the intracellular. 2-Phospho-D-glycerate 2,3-phosphomutase (EC 5.4.2.1, 5.4.2.4), encoded by L2BAMS2_00762 or MetaCyc_GJU4_763_MONOMER.
- ATP + L-aspartate(1-) <=> 4-phosphonato-L-aspartic acid(2-) + ADP in the intracellular. ATP:L-aspartate 4-phosphotransferase (EC 2.7.2.4), encoded by L2BAMS2_00375 or MetaCyc_GJU4_383_MONOMER or MetaCyc_GJU4_713_MONOMER.
- H(+) + 4-phosphonato-L-aspartic acid(2-) + NADPH <=> L-aspartate 4-semialdehyde + NADP(+) + phosphate in the intracellular. L-Aspartate-4-semialdehyde:NADP+ oxidoreductase (phosphorylating) (EC 1.2.1.11), encoded by L2BAMS2_00376 or MetaCyc_GJU4_384_MONOMER.
- H(+) + L-aspartate 4-semialdehyde + NADPH <=> L-homoserine zwitterion + NADP(+) in the intracellular. L-homoserine:NADP+ oxidoreductase (EC 1.1.1.3), encoded by MetaCyc_GJU4_383_MONOMER.
- H(+) + NADH(2-) + lipoylprotein <=> dihydrolipoylprotein + NAD(+) in the intracellular. dihydrolipoylprotein:NAD+ oxidoreductase (EC 1.8.1.4), encoded by L2BAMS2_00584.
- NH4(+) + dihydrolipoylprotein + (6R)-5,10-methylenetetrahydrofolate <=> (6S)-5,6,7,8-tetrahydrofolate + S(8)-aminomethyldihydrolipoylprotein in the intracellular. S-aminomethyldihydrolipoylprotein:(6S)-tetrahydrofolate aminomethyltransferase (ammonia-forming) (EC 2.1.2.10), encoded by L2BAMS2_00450.
- (6R)-5,10-methylenetetrahydrofolate + H2O + glycine <=> L-serine + (6S)-5,6,7,8-tetrahydrofolate in the intracellular. 5,10-Methylenetetrahydrofolate:glycine hydroxymethyltransferase (EC 2.1.2.1), encoded by L2BAMS2_00450 or MetaCyc_GJU4_458_MONOMER.
- H(+) + CMP + 3-sn-phosphatidyl-L-serine <=> a CDP-diacylglycerol + L-serine in the intracellular. CDP-diacylglycerol:L-serine 3-phosphatidyltransferase (EC 2.7.8.8), encoded by L2BAMS2_00879 or MetaCyc_GJU4_879_MONOMER.
- H2O + D-glyceraldehyde 3-phosphate + L-tryptophan zwitterion <=> L-serine + (1S,2R)-1-C-(indol-3-yl)glycerol 3-phosphate(2-) in the intracellular. L-serine hydro-lyase [adding 1-C-(indol-3-yl)glycerol 3-phosphate; L-tryptophan and glyceraldehyde-3-phosphate-forming] (EC 4.2.1.20), encoded by L2BAMS2_00170 or L2BAMS2_00171 or MetaCyc_GJU4_176_MONOMER.
- L-serine + glyoxylate <=> glycine + 3-hydroxypyruvate in the intracellular. L-Serine:glyoxylate aminotransferase (EC 2.6.1.45), encoded by L2BAMS2_00450.